One subsystem of AGORA2 Staphylococcus aureus M0455, a genome-scale metabolic model of Staphylococcus aureus M0455, version 2.01: 11 reactions and 10 genes.

- apoprotein + CoA => acyl carrier protein + H+ + adenosine 3,5-bismonophosphate(4-) in the cytosol. acyl-carrier protein synthase (EC 2.7.8.7), encoded by B964_RS11385.
- 3-methyl-2-oxobutanoate + H2O + 5,10-Methylenetetrahydrofolate => 2-Dehydropantoate + 5,6,7,8-Tetrahydrofolate in the cytosol. 3-methyl-2-oxobutanoate hydroxymethyltransferase (EC 2.1.2.11), encoded by 1224931.3.1994.peg.
- 2-Dehydropantoate + H+ + NADPH => NADP+ + (R)-Pantoate in the cytosol. 2-dehydropantoate 2-reductase (EC 1.1.1.169), encoded by 1224931.3.1846.peg or 1224931.3.1995.peg.
- beta-alanine + ATP + (R)-Pantoate => AMP + H+ + (R)-Pantothenate + Diphosphate in the cytosol. pantothenate synthase (EC 6.3.2.1), encoded by 1224931.3.1993.peg.
- ATP + (R)-Pantothenate => D-4-Phosphopantothenate + ADP + H+ in the cytosol. Pantothenate Kinase (EC 2.7.1.33), encoded by 1224931.3.1538_8.peg.
- D-4-Phosphopantothenate + ATP + L-cysteine => N-((R)-4-Phosphopantothenoyl)-L-cysteine + AMP + H+ + Diphosphate in the cytosol. Phosphopantothenate-Cysteine Ligase (EC 6.3.2.-, 6.3.2.5), encoded by B964_RS07370.
- N-((R)-4-Phosphopantothenoyl)-L-cysteine + H+ => CO2 + Pantetheine 4-phosphate in the cytosol. Phosphopantothenoylcysteine Decarboxylase (EC 4.1.1.36), encoded by 1224931.3.699.peg.
- ATP + H+ + Pantetheine 4-phosphate => Dephospho-CoA + Diphosphate in the cytosol. Phosphopantetheine Adenylyltransferase (Ec 2.7.7.3), encoded by 1224931.3.546_15.peg.
- ATP + Dephospho-CoA => ADP + CoA + H+ in the cytosol. Dephospho Coenzyme A Kinase (EC 2.7.1.24), encoded by 1224931.3.1184_12.peg.
- ATP + pantetheine <=> ADP + H+ + Pantetheine 4-phosphate in the cytosol. ATP:Pantothenate 4-Phosphotransferase (EC 2.7.1.33), encoded by 1224931.3.1538_8.peg.
- D-4-Phosphopantothenate + CTP + L-cysteine => N-((R)-4-Phosphopantothenoyl)-L-cysteine + CMP + H+ + Diphosphate in the cytosol. (R)-4-Phosphopantothenate:L-Cysteine Ligase Ec:6.3.2.5, encoded by 1224931.3.699.peg.

Subsystem: CoA synthesis